One subsystem of Path2Models BMID000000140388, a genome-scale metabolic model of Bacillus amyloliquefaciens XH7: 3 reactions and 2 genes.
The model assigns no subsystems; reactions are grouped by the KEGG pathway of their KEGG reaction, so a group may be only a fragment of its pathway. Arrows are two-way because the pipeline did not curate directions.

- H2O + lactosyl-N-acylsphingosine <-> D-galactosyl-N-acylsphingosine + D-galactopyranose in the intracellular. Digalactosylceramide galactohydrolase (EC 3.2.1.22), encoded by BAXH7_03036.
- H2O + beta-D-glucosyl-(1<->1)-ceramide <-> N-acylsphingosine + D-glucopyranose in the intracellular. D-Glucosyl-N-acylsphingosine glucohydrolase (EC 3.2.1.45, 3.2.1.62), encoded by BAXH7_01494.
- H(+) + UDP + beta-D-glucosyl-(1<->1)-ceramide <-> N-acylsphingosine + UDP-D-glucose(2-) in the intracellular. UDP-glucose:N-acylsphingosine D-glucosyltransferase (EC 2.4.1.80), encoded by BAXH7_01494.

Subsystem: Sphingolipid metabolism